A KEGG organism pathway
Organism: Solibaculum mannosilyticum (Prokaryotes > Bacteria > Clostridia > Solibaculum)
The steps and any description are KEGG's general ones. This genome's genes are matched to them by orthology.
Only part of this genome's gene assignments is listed here.

## Reactions
  Acetyl-CoA <=> Malonyl-CoA. ATP + Acetyl-CoA + HCO3- <=> ADP + Orthophosphate + Malonyl-CoA (R00742, EC 6.4.1.2). Catalysed by acetyl-CoA carboxylase, biotin carboxylase subunit: accC (C12CBH8_04020); acetyl-CoA carboxylase carboxyl transferase subunit alpha: accA (C12CBH8_04040); acetyl-CoA carboxylase carboxyl transferase subunit beta: accD (C12CBH8_04030); acetyl-CoA carboxylase biotin carboxyl carrier protein: accB (C12CBH8_04000).
  Fumarate <=> (S)-Malate. (S)-Malate <=> Fumarate + H2O (R01082, EC 4.2.1.2). Catalysed by fumarate hydratase, class II: fumC (C12CBH8_20520).
  Acetyl-CoA <=> Pyruvate. 2 Reduced ferredoxin + Acetyl-CoA + CO2 + 2 H+ <=> 2 Oxidized ferredoxin + Pyruvate + CoA (R01196, EC 1.2.7.1, 1.2.7.11). Catalysed by 2-oxoglutarate/2-oxoacid ferredoxin oxidoreductase subunit alpha: C12CBH8_09070; 2-oxoglutarate/2-oxoacid ferredoxin oxidoreductase subunit beta: C12CBH8_09080; pyruvate-ferredoxin/flavodoxin oxidoreductase: nifJ2 (C12CBH8_22260).
  Acetyl-CoA <=> Pyruvate. Pyruvate + CoA + Oxidized flavodoxin <=> Acetyl-CoA + CO2 + Reduced flavodoxin (R10866, EC 1.2.8.1). Catalysed by pyruvate-ferredoxin/flavodoxin oxidoreductase: nifJ2.
  Pyruvate <=> Phosphoenolpyruvate. ATP + Pyruvate + Orthophosphate <=> AMP + Phosphoenolpyruvate + Diphosphate (R00206, EC 2.7.9.1). Catalysed by pyruvate, orthophosphate dikinase: ppdK (C12CBH8_00410).
  Succinyl-CoA <=> 2-Oxoglutarate. 2 Reduced ferredoxin + Succinyl-CoA + CO2 + 2 H+ <=> 2 Oxidized ferredoxin + 2-Oxoglutarate + CoA (R01197, EC 1.2.7.11, 1.2.7.3). Catalysed by 2-oxoglutarate/2-oxoacid ferredoxin oxidoreductase subunit alpha: C12CBH8_09070; 2-oxoglutarate/2-oxoacid ferredoxin oxidoreductase subunit beta: C12CBH8_09080.
  2-Oxoglutarate <=> L-Glutamate. L-Glutamate + NADP+ + H2O <=> 2-Oxoglutarate + Ammonia + NADPH + H+ (R00248, EC 1.4.1.13). Catalysed by glutamate synthase (NADPH) small chain: aspB (C12CBH8_16220), gltD (C12CBH8_20670).
  3-Phospho-D-glycerate <=> 3-Phospho-D-glyceroyl phosphate. ATP + 3-Phospho-D-glycerate <=> ADP + 3-Phospho-D-glyceroyl phosphate (R01512, EC 2.7.2.3). Catalysed by phosphoglycerate kinase: pgk (C12CBH8_18170).
  3-Phospho-D-glyceroyl phosphate <=> D-Glyceraldehyde 3-phosphate. D-Glyceraldehyde 3-phosphate + Orthophosphate + NAD+ <=> 3-Phospho-D-glyceroyl phosphate + NADH + H+ (R01061, EC 1.2.1.12). Catalysed by glyceraldehyde 3-phosphate dehydrogenase (phosphorylating): gapA (C12CBH8_04220).
  D-Glyceraldehyde 3-phosphate <=> Glycerone phosphate (R01015, EC 5.3.1.1). Catalysed by triosephosphate isomerase (TIM): tpiA (C12CBH8_18180).
  D-Fructose 1,6-bisphosphate <=> D-Fructose 6-phosphate. D-Fructose 1,6-bisphosphate + H2O <=> D-Fructose 6-phosphate + Orthophosphate (R00762, EC 3.1.3.11). Catalysed by fructose-1,6-bisphosphatase III: fbp (C12CBH8_17630).
  D-Xylulose 5-phosphate <=> D-Ribulose 5-phosphate. D-Ribulose 5-phosphate <=> D-Xylulose 5-phosphate (R01529, EC 5.1.3.1). Catalysed by ribulose-phosphate 3-epimerase: rpe (C12CBH8_01560).
  Glycine <=> L-Serine. 5,10-Methylenetetrahydrofolate + Glycine + H2O <=> Tetrahydrofolate + L-Serine (R00945, EC 2.1.2.1). Catalysed by glycine hydroxymethyltransferase: C12CBH8_14020.
  2-Phospho-D-glycerate <=> Phosphoenolpyruvate. 2-Phospho-D-glycerate <=> Phosphoenolpyruvate + H2O (R00658, EC 4.2.1.11). Catalysed by enolase 1/2/3: eno (C12CBH8_19410).
  D-Fructose 6-phosphate <=> alpha-D-Glucose 6-phosphate. alpha-D-Glucose 6-phosphate <=> D-Fructose 6-phosphate (R13199, EC 5.3.1.9). Catalysed by glucose-6-phosphate isomerase: pgi (C12CBH8_09380).
  alpha-D-Glucose 6-phosphate <=> beta-D-Glucose 6-phosphate (R02739, EC 5.3.1.9). Catalysed by glucose-6-phosphate isomerase: pgi.
  Phenylacetic acid <=> Phenylacetyl-CoA. ATP + Phenylacetic acid + CoA <=> AMP + Diphosphate + Phenylacetyl-CoA (R02539, EC 6.2.1.30). Catalysed by phenylacetate-CoA ligase: paaK (C12CBH8_03780), C12CBH8_05530.
  Coenzyme M 7-mercaptoheptanoylthreonine-phosphate heterodisulfide <=> Coenzyme B + Coenzyme M. Coenzyme B + Coenzyme M + 2 Oxidized ferredoxin <=> Coenzyme M 7-mercaptoheptanoylthreonine-phosphate heterodisulfide + 2 Reduced ferredoxin + 2 H+ (R11931, EC 1.8.7.3). Catalysed by heterodisulfide reductase subunit A2: hdrA (C12CBH8_20550); heterodisulfide reductase subunit B2: hdrB (C12CBH8_20530).
  Coenzyme M 7-mercaptoheptanoylthreonine-phosphate heterodisulfide <=> Coenzyme B + Coenzyme M. Coenzyme B + Coenzyme M + 2 Coenzyme F420 + 2 Reduced ferredoxin + 2 H+ <=> Coenzyme M 7-mercaptoheptanoylthreonine-phosphate heterodisulfide + 2 Reduced coenzyme F420 + 2 Oxidized ferredoxin (R11928, EC 1.8.98.4). Catalysed by heterodisulfide reductase subunit A2: hdrA; heterodisulfide reductase subunit B2: hdrB.
  Coenzyme M 7-mercaptoheptanoylthreonine-phosphate heterodisulfide <=> Coenzyme B + Coenzyme M. Coenzyme B + Coenzyme M + 2 Reduced ferredoxin + 2 H+ <=> Coenzyme M 7-mercaptoheptanoylthreonine-phosphate heterodisulfide + 2 Oxidized ferredoxin + 2 Hydrogen (R11943, EC 1.8.98.5). Catalysed by heterodisulfide reductase subunit A2: hdrA; heterodisulfide reductase subunit B2: hdrB; F420-non-reducing hydrogenase iron-sulfur subunit: mvhD (C12CBH8_20560).
  Coenzyme M 7-mercaptoheptanoylthreonine-phosphate heterodisulfide <=> Coenzyme B + Coenzyme M. Coenzyme B + Coenzyme M + 2 Reduced ferredoxin + 2 CO2 + 2 H+ <=> Coenzyme M 7-mercaptoheptanoylthreonine-phosphate heterodisulfide + 2 Oxidized ferredoxin + 2 Formate (R11944, EC 1.8.98.6). Catalysed by formate dehydrogenase (coenzyme F420) beta subunit: C12CBH8_20570; heterodisulfide reductase subunit A2: hdrA; heterodisulfide reductase subunit B2: hdrB; F420-non-reducing hydrogenase iron-sulfur subunit: mvhD.
  Acetate <=> Acetyl phosphate. ATP + Acetate <=> ADP + Acetyl phosphate (R00315, EC 2.7.2.1). Catalysed by acetate kinase: ackA (C12CBH8_11170).
  Acetate <=> Acetyl-CoA. ATP + Acetate + CoA <=> AMP + Diphosphate + Acetyl-CoA (R00235, EC 6.2.1.1). Catalysed by acetyl-CoA synthetase: C12CBH8_08140.
  10-Formyltetrahydrofolate <=> 5,10-Methenyltetrahydrofolate. 5,10-Methenyltetrahydrofolate + H2O <=> 10-Formyltetrahydrofolate + H+ (R01655, EC 3.5.4.9). Catalysed by methylenetetrahydrofolate dehydrogenase (NADP+) / methenyltetrahydrofolate cyclohydrolase: folD (C12CBH8_05850).
  5,10-Methenyltetrahydrofolate <=> 5,10-Methylenetetrahydrofolate. 5,10-Methylenetetrahydrofolate + NADP+ <=> 5,10-Methenyltetrahydrofolate + NADPH (R01220, EC 1.5.1.5). Catalysed by methylenetetrahydrofolate dehydrogenase (NADP+) / methenyltetrahydrofolate cyclohydrolase: folD.
  5,10-Methylenetetrahydrofolate <=> 5-Methyltetrahydrofolate. 5-Methyltetrahydrofolate + NAD+ <=> 5,10-Methylenetetrahydrofolate + NADH + H+ (R07168, EC 1.5.1.54). Catalysed by methylenetetrahydrofolate reductase (NADH): metF (C12CBH8_05160).
  L-Aspartate <=> 4-Phospho-L-aspartate. ATP + L-Aspartate <=> ADP + 4-Phospho-L-aspartate (R00480, EC 2.7.2.4). Catalysed by aspartate kinase: C12CBH8_13200.
  4-Phospho-L-aspartate <=> L-Aspartate 4-semialdehyde. L-Aspartate 4-semialdehyde + Orthophosphate + NADP+ <=> 4-Phospho-L-aspartate + NADPH + H+ (R02291, EC 1.2.1.11). Catalysed by aspartate-semialdehyde dehydrogenase: asd (C12CBH8_09510).
  D-Fructose 6-phosphate <=> D-Fructose 1,6-bisphosphate. ATP + D-Fructose 6-phosphate <=> ADP + D-Fructose 1,6-bisphosphate (R00756, EC 2.7.1.11). Catalysed by 6-phosphofructokinase 1: pfkA_2 (C12CBH8_16840); ATP-dependent phosphofructokinase / diphosphate-dependent phosphofructokinase: pfkA_1 (C12CBH8_02140).
  Ethylene glycol <=> Glycolaldehyde. Ethylene glycol + NAD+ <=> Glycolaldehyde + NADH + H+ (R01781, EC 1.1.1.77). Catalysed by lactaldehyde reductase: fucO (C12CBH8_04650).
  Pyruvate <=> Phosphoenolpyruvate. ATP + Pyruvate <=> ADP + Phosphoenolpyruvate (R00200, EC 2.7.1.40). Catalysed by pyruvate kinase: pyk (C12CBH8_09310).
  Oxaloacetate <=> Phosphoenolpyruvate. GTP + Oxaloacetate <=> GDP + Phosphoenolpyruvate + CO2 (R00431, EC 4.1.1.32). Catalysed by phosphoenolpyruvate carboxykinase (GTP): pckG (C12CBH8_22630).
  Oxaloacetate <=> Phosphoenolpyruvate. ITP + Oxaloacetate <=> IDP + Phosphoenolpyruvate + CO2 (R00726, EC 4.1.1.32). Catalysed by phosphoenolpyruvate carboxykinase (GTP): pckG.
  L-Glutamate <=> L-Glutamine. 2 L-Glutamate + NADP+ <=> L-Glutamine + 2-Oxoglutarate + NADPH + H+ (R00114, EC 1.4.1.13). Catalysed by glutamate synthase (NADPH) small chain: aspB, gltD.
  Isocitrate <=> 2-Oxoglutarate. Isocitrate + NAD+ <=> 2-Oxoglutarate + CO2 + NADH + H+ (R00709, EC 1.1.1.41). Catalysed by isocitrate dehydrogenase (NAD+): C12CBH8_08000.
  Glycerone phosphate <=> Methylglyoxal. Glycerone phosphate <=> Methylglyoxal + Orthophosphate (R01016, EC 4.2.3.3). Catalysed by methylglyoxal synthase: mgsA (C12CBH8_00310).
  D-Fructose 6-phosphate <=> D-Fructose 1,6-bisphosphate. Diphosphate + D-Fructose 6-phosphate <=> Orthophosphate + D-Fructose 1,6-bisphosphate (R00764, EC 2.7.1.90). Catalysed by ATP-dependent phosphofructokinase / diphosphate-dependent phosphofructokinase: pfkA_1.
  D-Ribose 5-phosphate <=> 5-Phospho-alpha-D-ribose 1-diphosphate. ATP + D-Ribose 5-phosphate <=> AMP + 5-Phospho-alpha-D-ribose 1-diphosphate (R01049, EC 2.7.6.1). Catalysed by ribose-phosphate pyrophosphokinase: C12CBH8_00570.
  Glutaconyl-1-CoA <=> Crotonoyl-CoA. Glutaconyl-1-CoA <=> Crotonoyl-CoA + CO2 (R03028, EC 1.3.8.6, 7.2.4.5). Catalysed by carboxybiotin decarboxylase: C12CBH8_11620; glutaconyl-CoA/methylmalonyl-CoA decarboxylase subunit gamma: C12CBH8_07200; glutaconyl-CoA/methylmalonyl-CoA decarboxylase subunit delta: C12CBH8_11630.
  L-Serine <=> O-Acetyl-L-serine. L-Serine + Acetyl-CoA <=> O-Acetyl-L-serine + CoA (R00586, EC 2.3.1.30). Catalysed by serine O-acetyltransferase: cysE (C12CBH8_01500).
  L-Serine <=> 5,10-Methylenetetrahydromethanopterin. L-Serine + 5,6,7,8-Tetrahydromethanopterin <=> 5,10-Methylenetetrahydromethanopterin + Glycine + H2O (R09099, EC 2.1.2.1). Catalysed by glycine hydroxymethyltransferase: C12CBH8_14020.
  2-Phospho-D-glycerate <=> 3-Phospho-D-glycerate (R01518, EC 5.4.2.11, 5.4.2.12). Catalysed by 2,3-bisphosphoglycerate-dependent phosphoglycerate mutase: gpmA (C12CBH8_09860); 2,3-bisphosphoglycerate-independent phosphoglycerate mutase: gpmI (C12CBH8_18190).
  alpha-D-Glucose 6-phosphate <=> beta-D-Fructose 6-phosphate (R02740, EC 5.3.1.9). Catalysed by glucose-6-phosphate isomerase: pgi.
  Formate <=> CO2. Formate + Coenzyme F420 <=> CO2 + Reduced coenzyme F420 (R10797, EC 1.17.98.3). Catalysed by formate dehydrogenase (coenzyme F420) beta subunit: C12CBH8_20570.
  L-Aspartate 4-semialdehyde <=> (2S,4S)-4-Hydroxy-2,3,4,5-tetrahydrodipicolinate. L-Aspartate 4-semialdehyde + Pyruvate <=> (2S,4S)-4-Hydroxy-2,3,4,5-tetrahydrodipicolinate + H2O (R10147, EC 4.3.3.7). Catalysed by 4-hydroxy-tetrahydrodipicolinate synthase: dapA1 (C12CBH8_06990), dapA (C12CBH8_09500).
  Ammonia <=> L-Glutamine. ATP + L-Glutamate + Ammonia <=> ADP + Orthophosphate + L-Glutamine (R00253, EC 6.3.1.2). Catalysed by glutamine synthetase: C12CBH8_20690.
  D-Glucose 1-phosphate <=> UDP-glucose. UTP + D-Glucose 1-phosphate <=> Diphosphate + UDP-glucose (R00289, EC 2.7.7.9). Catalysed by UTP--glucose-1-phosphate uridylyltransferase: gtaB (C12CBH8_15050).
  beta-D-Glucose <=> beta-D-Glucose 6-phosphate. ATP + beta-D-Glucose <=> ADP + beta-D-Glucose 6-phosphate (R01600, EC 2.7.1.2). Catalysed by glucokinase: C12CBH8_06280, C12CBH8_17880.
  alpha-D-Glucose <=> alpha-D-Glucose 6-phosphate. ATP + alpha-D-Glucose <=> ADP + alpha-D-Glucose 6-phosphate (R01786, EC 2.7.1.2). Catalysed by glucokinase: C12CBH8_06280, C12CBH8_17880.
  L-Homoserine <=> O-Phospho-L-homoserine. ATP + L-Homoserine <=> ADP + O-Phospho-L-homoserine (R01771, EC 2.7.1.39). Catalysed by homoserine kinase: thrB (C12CBH8_13210).
  O-Phospho-L-homoserine <=> L-Threonine. O-Phospho-L-homoserine + H2O <=> L-Threonine + Orthophosphate (R01466, EC 4.2.3.1). Catalysed by threonine synthase: thrC (C12CBH8_17290).
  L-Homoserine <=> L-Aspartate 4-semialdehyde. L-Homoserine + NAD+ <=> L-Aspartate 4-semialdehyde + NADH + H+ (R01773, EC 1.1.1.3). Catalysed by homoserine dehydrogenase: C12CBH8_13220.
  L-Homoserine <=> L-Aspartate 4-semialdehyde. L-Homoserine + NADP+ <=> L-Aspartate 4-semialdehyde + NADPH + H+ (R01775, EC 1.1.1.3). Catalysed by homoserine dehydrogenase: C12CBH8_13220.
  L-Homoserine <=> O-Succinyl-L-homoserine. Succinyl-CoA + L-Homoserine <=> CoA + O-Succinyl-L-homoserine (R01777, EC 2.3.1.46). Catalysed by homoserine O-succinyltransferase/O-acetyltransferase: metA (C12CBH8_01970).
  (S)-Lactate <=> Pyruvate. (S)-Lactate + NAD+ <=> Pyruvate + NADH + H+ (R00703, EC 1.1.1.27). Catalysed by L-lactate dehydrogenase: ldh1_1 (C12CBH8_20510), ldh1_2 (C12CBH8_22720).
  LL-2,6-Diaminoheptanedioate <=> meso-2,6-Diaminoheptanedioate (R02735, EC 5.1.1.7). Catalysed by diaminopimelate epimerase: dapF (C12CBH8_20730).
  meso-2,6-Diaminoheptanedioate <=> L-Lysine. meso-2,6-Diaminoheptanedioate <=> L-Lysine + CO2 (R00451, EC 4.1.1.20). Catalysed by diaminopimelate decarboxylase: lysA (C12CBH8_17210).
  O-Phospho-L-serine <=> 3-Phosphonooxypyruvate. O-Phospho-L-serine + 2-Oxoglutarate <=> 3-Phosphonooxypyruvate + L-Glutamate (R04173, EC 2.6.1.52). Catalysed by phosphoserine aminotransferase: C12CBH8_01940.
  2,3,4,5-Tetrahydrodipicolinate <=> (2S,4S)-4-Hydroxy-2,3,4,5-tetrahydrodipicolinate. 2,3,4,5-Tetrahydrodipicolinate + NAD+ + H2O <=> (2S,4S)-4-Hydroxy-2,3,4,5-tetrahydrodipicolinate + NADH + H+ (R04198, EC 1.17.1.8). Catalysed by 4-hydroxy-tetrahydrodipicolinate reductase: dapB (C12CBH8_09490).
  2,3,4,5-Tetrahydrodipicolinate <=> (2S,4S)-4-Hydroxy-2,3,4,5-tetrahydrodipicolinate. 2,3,4,5-Tetrahydrodipicolinate + NADP+ + H2O <=> (2S,4S)-4-Hydroxy-2,3,4,5-tetrahydrodipicolinate + NADPH + H+ (R04199, EC 1.17.1.8). Catalysed by 4-hydroxy-tetrahydrodipicolinate reductase: dapB.
  N-Succinyl-LL-2,6-diaminoheptanedioate <=> N-Succinyl-2-L-amino-6-oxoheptanedioate. N-Succinyl-LL-2,6-diaminoheptanedioate + 2-Oxoglutarate <=> N-Succinyl-2-L-amino-6-oxoheptanedioate + L-Glutamate (R04475, EC 2.6.1.17). Catalysed by acetylornithine/N-succinyldiaminopimelate aminotransferase: argD (C12CBH8_18250).
  Chloroacetic acid <=> Glycolate. Chloroacetic acid + H2O <=> Glycolate + Hydrochloric acid (R05287, EC 3.8.1.2). Catalysed by 2-haloacid dehalogenase: C12CBH8_13670.

This pathway is Microbial metabolism in diverse environments - Solibaculum mannosilyticum.
KEGG pathway sman01120
Class: Pathway map

## Modules complete in this genome
  Phosphate acetyltransferase-acetate kinase pathway, acetyl-CoA => acetate (M00579)
